Pathway: Porphyrin metabolism - Sphingomonas sp. MS122
KEGG pathway spms00860
Organism: Sphingomonas sp. MS122 (Prokaryotes > Bacteria > Alphaproteobacteria > Sphingomonas)
Derived from the reference map by orthology, which does not show that the pathway is active here.
Only part of this genome's gene assignments is listed here.
Class: Metabolism > Metabolism of cofactors and vitamins

[Heme biosynthesis, plants and bacteria, glutamate => heme (module M00121, partly present)]
Step 1: L-Glutamate => L-Glutamyl-tRNA(Glu). tRNA(Glu) + L-Glutamate + ATP <=> L-Glutamyl-tRNA(Glu) + Diphosphate + AMP (R05578, EC 6.1.1.17). Catalysed by glutamyl-tRNA synthetase: gltX (ACO227_07300), gltX (ACO227_19580).
Step 2: L-Glutamyl-tRNA(Glu) => (S)-4-Amino-5-oxopentanoate. Reaction R04109.
Step 3: (S)-4-Amino-5-oxopentanoate => 5-Aminolevulinate. Reaction R02272.
Step 4: 5-Aminolevulinate => Porphobilinogen. 2 5-Aminolevulinate <=> Porphobilinogen + 2 H2O (R00036, EC 4.2.1.24). Catalysed by porphobilinogen synthase: hemB (ACO227_18160).
Step 5: Porphobilinogen => Hydroxymethylbilane. 4 Porphobilinogen + H2O <=> Hydroxymethylbilane + 4 Ammonia (R00084, EC 2.5.1.61). Catalysed by hydroxymethylbilane synthase: hemC (ACO227_06375).
Step 6: Hydroxymethylbilane => Uroporphyrinogen III. Reaction R03165.
Step 7: Uroporphyrinogen III => Coproporphyrinogen III. Uroporphyrinogen III <=> Coproporphyrinogen III + 4 CO2 (R03197, EC 4.1.1.37). Catalysed by uroporphyrinogen decarboxylase: hemE (ACO227_06555).
Step 8: Coproporphyrinogen III => Protoporphyrinogen IX. Coproporphyrinogen III + Oxygen <=> Protoporphyrinogen IX + 2 CO2 + 2 H2O (R03220, EC 1.3.3.3). Catalysed by coproporphyrinogen III oxidase: hemF (ACO227_10140). Alternatively: Coproporphyrinogen III + 2 S-Adenosyl-L-methionine <=> Protoporphyrinogen IX + 2 CO2 + 2 L-Methionine + 2 5'-Deoxyadenosine (R06895, EC 1.3.98.3). Catalysed by oxygen-independent coproporphyrinogen III oxidase: hemN (ACO227_03670).
Step 9: Protoporphyrinogen IX => Protoporphyrin. Reaction R03222 or R09489 or R12605.
Step 10: Protoporphyrin => Heme. Protoporphyrin + Fe2+ <=> Heme + 2 H+ (R00310, EC 4.98.1.1). Catalysed by protoporphyrin/coproporphyrin ferrochelatase: hemH (ACO227_01825).

[Further reactions]
  Uroporphyrinogen III => Precorrin 2. 2 S-Adenosyl-L-methionine + Uroporphyrinogen III <=> 2 S-Adenosyl-L-homocysteine + Precorrin 2 (R03194, EC 2.1.1.107). Catalysed by uroporphyrin-III C-methyltransferase: cobA (ACO227_00645).
  Hydrogenobyrinate a,c diamide => Cob(II)yrinate a,c diamide. Hydrogenobyrinate a,c diamide + Cobalt ion + ATP + H2O <=> Cob(II)yrinate a,c diamide + Orthophosphate + ADP + H+ (R05227, EC 6.6.1.2). Catalysed by cobaltochelatase CobT: cobT (ACO227_00850).
  Adenosyl cobinamide => Adenosyl cobinamide phosphate. Adenosyl cobinamide + ATP <=> Adenosyl cobinamide phosphate + ADP (R05221, EC 2.7.1.156). Catalysed by adenosylcobinamide kinase / adenosylcobinamide-phosphate guanylyltransferase: cobU (ACO227_18145).
  Adenosyl cobinamide => Adenosyl cobinamide phosphate. Adenosyl cobinamide + GTP <=> Adenosyl cobinamide phosphate + GDP (R06558, EC 2.7.1.156). Catalysed by adenosylcobinamide kinase / adenosylcobinamide-phosphate guanylyltransferase: cobU.
  Adenosyl cobinamide phosphate => Adenosine-GDP-cobinamide. Adenosyl cobinamide phosphate + GTP <=> Adenosine-GDP-cobinamide + Diphosphate (R05222, EC 2.7.7.62). Catalysed by adenosylcobinamide kinase / adenosylcobinamide-phosphate guanylyltransferase: cobU.
  Dimethylbenzimidazole => N1-(5-Phospho-alpha-D-ribosyl)-5,6-dimethylbenzimidazole. Nicotinate D-ribonucleotide + Dimethylbenzimidazole <=> Nicotinate + N1-(5-Phospho-alpha-D-ribosyl)-5,6-dimethylbenzimidazole + H+ (R04148, EC 2.4.2.21). Catalysed by nicotinate-nucleotide--dimethylbenzimidazole phosphoribosyltransferase: cobT (ACO227_18135).
  Adenosine-GDP-cobinamide + alpha-Ribazole => Cobamide coenzyme. Cobamide coenzyme + GMP <=> Adenosine-GDP-cobinamide + alpha-Ribazole (R05223, EC 2.7.8.26). Catalysed by adenosylcobinamide-GDP ribazoletransferase: cobS (ACO227_18140).
  Coproporphyrin III => Fe-coproporphyrin III. Fe-coproporphyrin III + 2 H+ <=> Coproporphyrin III + Fe2+ (R11329, EC 4.99.1.9). Catalysed by protoporphyrin/coproporphyrin ferrochelatase: hemH.
  Glycine => 5-Aminolevulinate. Succinyl-CoA + Glycine <=> 5-Aminolevulinate + CoA + CO2 (R00830, EC 2.3.1.37). Catalysed by 5-aminolevulinate synthase: hemA (ACO227_07555).
  Uroporphyrinogen I => Coproporphyrinogen I. Uroporphyrinogen I <=> Coproporphyrinogen I + 4 CO2 (R04972, EC 4.1.1.37). Catalysed by uroporphyrinogen decarboxylase: hemE.
  Fe2+ => Fe3+. Oxygen + 4 Fe2+ + 4 H+ <=> 4 Fe3+ + 2 H2O (R00078, EC 1.16.3.1). Catalysed by bacterioferritin: bfr (ACO227_16100).
